model_r7 (LabFisUFV/lista-GEM): Pantothenate and CoA biosynthesis
Organism: an organism or community that the file does not name
24 reactions and 15 genes.
The model file names no subsystems; reactions are grouped by the subsystem or pathway that their identifiers have in BiGG, VMH, KEGG or MetaCyc, so a group may be only a fragment of its pathway.

- 2-oxobutanoate + H+ + pyruvate → (S)-2-acetyl-2-hydroxybutanoate + CO2 in the mitochondrion. 2-aceto-2-hydroxybutanoate synthase (EC 2.2.1.6), encoded by (ODQ72120.1 and ODQ76162.1) or ODQ76162.1. Included by getModelFromHomology
- (S)-2-acetyl-2-hydroxybutanoate + H+ + NADPH → (2R,3R)-2,3-dihydroxy-3-methylpentanoate + NADP(+) in the mitochondrion. ketol-acid reductoisomerase (2-aceto-2-hydroxybutanoate) (EC 1.1.1.86), encoded by ODQ74361.1. Included by getModelFromHomology
- (2R,3R)-2,3-dihydroxy-3-methylpentanoate → (S)-3-methyl-2-oxopentanoate + H2O in the mitochondrion. dihydroxy-acid dehydratase (2,3-dihydroxy-3-methylpentanoate) (EC 4.2.1.9), encoded by ODQ69780.1. Included by getModelFromHomology
- 2-oxoglutarate + L-isoleucine ⇌ (S)-3-methyl-2-oxopentanoate + L-glutamate in the mitochondrion. isoleucine transaminase (EC 2.6.1.42), encoded by ODQ72828.1 or ODQ75243.1. Included by getModelFromHomology
- 2-oxoglutarate + L-leucine ⇌ 4-methyl-2-oxopentanoate + L-glutamate in the mitochondrion. leucine transaminase (EC 2.6.1.42), encoded by ODQ72828.1 or ODQ75243.1. Included by getModelFromHomology
- 2-oxoglutarate + L-valine ⇌ 3-methyl-2-oxobutanoate + L-glutamate in the mitochondrion. valine transaminase, mitochondiral (EC 2.6.1.42), encoded by ODQ72828.1 or ODQ75243.1. Included by getModelFromHomology
- 3-methyl-2-oxobutanoate + 5,10-methylenetetrahydrofolate + H2O → 2-dehydropantoate + THF in the mitochondrion. 3-methyl-2-oxobutanoate hydroxymethyltransferase (EC 2.1.2.11), encoded by ODQ73157.1. Included by getModelFromHomology
- (2S)-2-isopropyl-3-oxosuccinate + H+ → 4-methyl-2-oxopentanoate + CO2 in the cytoplasm. 2-oxo-4-methyl-3-carboxypentanoate decarboxylation (EC 2.6.1.42), encoded by ODQ72828.1 or ODQ75243.1. Included by getModelFromHomology
- 2-oxoglutarate + L-leucine ⇌ 4-methyl-2-oxopentanoate + L-glutamate in the cytoplasm. leucine transaminase (EC 2.6.1.42), encoded by ODQ72828.1 or ODQ75243.1. Included by getModelFromHomology
- 2-oxoglutarate + L-isoleucine ⇌ (S)-3-methyl-2-oxopentanoate + L-glutamate in the cytoplasm. isoleucine transaminase (EC 2.6.1.42), encoded by ODQ72828.1 or ODQ75243.1. Included by getModelFromHomology
- 2-oxoglutarate + L-valine ⇌ 3-methyl-2-oxobutanoate + L-glutamate in the cytoplasm. valine transaminase (EC 2.6.1.42), encoded by ODQ72828.1 or ODQ75243.1. Included by getModelFromHomology
- (2S)-2-isopropyl-3-oxosuccinate + H+ → 4-methyl-2-oxopentanoate + CO2 in the mitochondrion. 2-oxo-4-methyl-3-carboxypentanoate decarboxylation (EC 2.6.1.42), encoded by ODQ72828.1 or ODQ75243.1. Included by getModelFromHomology
- H+ + 2 pyruvate → 2-acetyllactic acid + CO2 in the mitochondrion. acetolactate synthase (EC 2.2.1.6), encoded by (ODQ72120.1 and ODQ76162.1) or ODQ76162.1. Included by getModelFromHomology
- 2-acetyllactic acid + H+ + NADPH → (R)-2,3-dihydroxy-3-methylbutanoate + NADP(+) in the mitochondrion. acetohydroxy acid isomeroreductase (EC 1.1.1.86), encoded by ODQ74361.1. Included by getModelFromHomology
- (R)-2,3-dihydroxy-3-methylbutanoate → 3-methyl-2-oxobutanoate + H2O in the mitochondrion. dihydroxy-acid dehydratase (2,3-dihydroxy-3-methylbutanoate) (EC 4.2.1.9), encoded by ODQ69780.1. Included by getModelFromHomology
- 3'-dephospho-CoA + ATP → ADP + CoA + H+ in the mitochondrion. dephospho-CoA kinase (EC 2.7.1.24), encoded by ODQ74393.1. Included by getModelFromHomology
- (R)-pantoate + ATP + beta-alanine → (R)-pantothenate + AMP + diphosphate + H+ in the cytoplasm. pantothenate synthase (EC 6.3.2.1), encoded by ODQ74661.1. Included by getModelFromHomology
- (R)-pantothenate + ATP → (R)-4'-phosphopantothenic acid + ADP + H+ in the cytoplasm. pantothenate kinase (EC 2.7.1.33), encoded by ODQ73051.1. Included by getModelFromHomology
- (R)-4'-phosphopantothenic acid + CTP + L-cysteine → CMP + diphosphate + H+ + N-[(R)-4-phosphonopantothenoyl]-L-cysteine in the cytoplasm. phosphopantothenate-cysteine ligase (EC 6.3.2.5), encoded by ODQ75584.1. Included by getModelFromHomology
- H+ + N-[(R)-4-phosphonopantothenoyl]-L-cysteine → CO2 + pantetheine 4'-phosphate in the cytoplasm. phosphopantothenoylcysteine decarboxylase (EC 4.1.1.36), encoded by ODQ76332.1. Included by getModelFromHomology
- ATP + H+ + pantetheine 4'-phosphate → 3'-dephospho-CoA + diphosphate in the cytoplasm. pantetheine-phosphate adenylyltransferase (EC 2.7.7.3), encoded by ODQ74790.1. Included by getModelFromHomology
- pantetheine + ATP → ADP + H+ + pantetheine 4'-phosphate in the cytoplasm. ATP:pantothenate 4'-phosphotransferase (EC 2.7.1.33), encoded by ODQ73051.1. Included by getModelFromHomology
- N-pantothenoylcysteine + ATP → N-[(R)-4-phosphonopantothenoyl]-L-cysteine + ADP + H+ in the cytoplasm. ATP:pantothenate 4'-phosphotransferase (EC 2.7.1.33), encoded by ODQ73051.1. Included by getModelFromHomology
- ATP + H+ + L-2-aminoadipate + NADPH → AMP + diphosphate + L-allysine + NADP(+) in the cytoplasm. L-aminoadipate-semialdehyde dehydrogenase (NADPH) (EC 1.2.1.31, 1.2.1.95, 2.7.8.7), encoded by ODQ72145.1 and ODQ75026.1. Identified by MENECO to produce biomass components